One subsystem of 702439.159 (emmamglass/PATHGENN), a genome-scale metabolic model of Prevotella nigrescens F0103: 3 reactions and 2 genes.
The model file names no subsystems; reactions are grouped by the subsystem or pathway that their identifiers have in BiGG, VMH, KEGG or MetaCyc, so a group may be only a fragment of its pathway.
Gene identifiers with a prefix, such as malk:MalAC0309_0359, appear to be sequence matches in KEGG and can belong to other species.

1. Ribitol:NAD+ 2-oxidoreductase, EC 1.1.1.56
   Ribitol + NAD ⇌ alpha-D-Ribulose + NADH + H+  (cytosol)
   Genes: malk:MalAC0309_0359

2. CTP:D-ribitol-5-phosphate cytidylyltransferase, EC 2.7.7.40
   Ribitol 5-phosphate + CTP ⇌ CDP-ribitol + PPi  (cytosol)
   Genes: pit:PIN17_A0151

3. UTP:alpha-D-glucose-1-phosphate uridylyltransferase, EC 2.7.7.9
   UTP + Glucose-1-phosphate → PPi + UDP-glucose  (cytosol)

Genes: malk:MalAC0309_0359, pit:PIN17_A0151

Subsystem: Pentose and glucuronate interconversions